One subsystem of 191610.3 (emmamglass/ProbioticsAndWomensHealth), a genome-scale metabolic model of Corynebacterium atypicum: 7 reactions and 7 genes.
The model file names no subsystems; reactions are grouped by the subsystem or pathway that their identifiers have in BiGG, VMH, KEGG or MetaCyc, so a group may be only a fragment of its pathway.
The model names genes by KEGG entries, such as cax:CATYP_04530. These are probably homologs, not this organism's own genes.

- Pyruvate + H+ + Glyceraldehyde3-phosphate => 1-deoxy-D-xylulose5-phosphate + CO2 in the cytosol. 1-Deoxy-D-Xylulose-5-Phosphate Synthase (EC 2.2.1.7), encoded by cax:CATYP_04530.
- 4-Methyl-5--2-hydroxyethyl-thiazole + ATP <=> 4-Methyl-5--2-phosphoethyl-thiazole + ADP + H+ in the cytosol. Hydroxyethylthiazole Kinase (EC 2.7.1.50), encoded by cfk:CFRA_09580.
- Toxopyrimidine + ATP <=> ADP + H+ + 4-Amino-5-phosphomethyl-2-methylpyrimidine in the cytosol. Hydroxymethylpyrimidine Kinase (Phosphorylating) (EC 2.7.1.49), encoded by cfk:CFRA_05985.
- 4-Amino-5-phosphomethyl-2-methylpyrimidine + ATP <=> 4-Amino-2-methyl-5-diphosphomethylpyrimidine + ADP in the cytosol. Hydroxymethylpyrimidine Phosphokinase (EC 2.7.4.7), encoded by cfk:CFRA_05985.
- Thiamine phosphate + H2O => Thiamin + Phosphate + H+ in the cytosol. Rxnqt-4191.D (EC 3.1.3.-, 3.1.3.100, 3.1.3.2), encoded by psuu:Psuf_007680 or cax:CATYP_02805 or llm:llmg_1854.
- H2O + TPP <=> Phosphate + H+ + Thiamine phosphate in the cytosol. Thiamin Diphosphate Phosphohydrolase (EC 3.6.1.15), encoded by psuu:Psuf_007680 or cax:CATYP_02805.
- ATP + Thiamine phosphate => ADP + TPP in the cytosol. ATP:thiamin-phosphate phosphotransferase (EC 2.7.4.16), encoded by cax:CATYP_05930.

Subsystem: Thiamine metabolism